Arginine biosynthesis - Achromobacter xylosoxidans NH44784-1996
KEGG pathway axo00220
Organism: Achromobacter xylosoxidans NH44784-1996 (Prokaryotes > Bacteria > Betaproteobacteria > Achromobacter)
Projected from a reference pathway through KEGG orthologs, so not all of it need apply to this organism.
Class: Metabolism > Amino acid metabolism

## Ornithine biosynthesis, glutamate => ornithine (module M00028, complete in this genome)
1. L-Glutamate => N-Acetyl-L-glutamate. Acetyl-CoA + L-Glutamate <=> CoA + N-Acetyl-L-glutamate (R00259, EC 2.3.1.1). Catalysed by glutamate N-acetyltransferase / amino-acid N-acetyltransferase: NH44784_016081; amino-acid N-acetyltransferase: NH44784_000861.
2. N-Acetyl-L-glutamate => N-Acetyl-L-glutamate 5-phosphate. ATP + N-Acetyl-L-glutamate <=> ADP + N-Acetyl-L-glutamate 5-phosphate (R02649, EC 2.7.2.8). Catalysed by acetylglutamate kinase: NH44784_025131.
3. N-Acetyl-L-glutamate 5-phosphate => N-Acetyl-L-glutamate 5-semialdehyde. N-Acetyl-L-glutamate 5-semialdehyde + Orthophosphate + NADP+ <=> N-Acetyl-L-glutamate 5-phosphate + NADPH + H+ (R03443, EC 1.2.1.38). Catalysed by N-acetyl-gamma-glutamyl-phosphate reductase: NH44784_015091, NH44784_048581.
4. N-Acetyl-L-glutamate 5-semialdehyde => N-Acetylornithine. N-Acetylornithine + 2-Oxoglutarate <=> N-Acetyl-L-glutamate 5-semialdehyde + L-Glutamate (R02283, EC 2.6.1.11). Catalysed by acetylornithine/N-succinyldiaminopimelate aminotransferase: NH44784_001091, NH44784_021211.
5. N-Acetylornithine => L-Ornithine. N-Acetylornithine + H2O <=> Acetate + L-Ornithine (R00669, EC 3.5.1.16). Catalysed by acetylornithine deacetylase: NH44784_005471, NH44784_031191, NH44784_054001, NH44784_059941. Alternatively: N-Acetylornithine + L-Glutamate <=> L-Ornithine + N-Acetyl-L-glutamate (R02282, EC 2.3.1.35). Catalysed by glutamate N-acetyltransferase / amino-acid N-acetyltransferase: NH44784_016081.

## Arginine biosynthesis, ornithine => arginine (module M00844, complete in this genome)
1. Carbamoyl phosphate + L-Ornithine => L-Citrulline. Carbamoyl phosphate + L-Ornithine <=> Orthophosphate + L-Citrulline (R01398, EC 2.1.3.3). Catalysed by ornithine carbamoyltransferase: NH44784_001101.
2. L-Citrulline + L-Aspartate => N-(L-Arginino)succinate. ATP + L-Citrulline + L-Aspartate <=> AMP + Diphosphate + N-(L-Arginino)succinate (R01954, EC 6.3.4.5). Catalysed by argininosuccinate synthase: NH44784_001171.
3. N-(L-Arginino)succinate => L-Arginine + Fumarate. N-(L-Arginino)succinate <=> Fumarate + L-Arginine (R01086, EC 4.3.2.1). Catalysed by argininosuccinate lyase: NH44784_028541, NH44784_041851, NH44784_052431.

## Ornithine-ammonia cycle (module M00978, partly present)
1. Ammonia => L-Glutamine. ATP + L-Glutamate + Ammonia <=> ADP + Orthophosphate + L-Glutamine (R00253, EC 6.3.1.2). Catalysed by glutamine synthetase: NH44784_022481.
2. L-Glutamine => Carbamoyl phosphate. 2 ATP + L-Glutamine + HCO3- + H2O <=> 2 ADP + Orthophosphate + L-Glutamate + Carbamoyl phosphate (R00575, EC 6.3.5.5). Catalysed by carbamoyl-phosphate synthase large subunit: NH44784_035581; carbamoyl-phosphate synthase small subunit: NH44784_035571.
3. Carbamoyl phosphate => L-Citrulline. Reaction R01398 (NH44784_001101), as in step 1 of module M00844.
4. L-Citrulline => N-(L-Arginino)succinate. Reaction R01954 (NH44784_001171), as in step 2 of module M00844.
5. N-(L-Arginino)succinate => L-Arginine. Reaction R01086 (NH44784_028541, NH44784_041851, NH44784_052431), as in step 3 of module M00844.
6. L-Arginine => CO2 + Ammonia. Reaction R13308. No gene is listed for this step.

## Further reactions
  N-Acetyl-L-citrulline => L-Citrulline. N-Acetyl-L-citrulline + H2O <=> Acetate + L-Citrulline (R09107, EC 3.5.1.16). Catalysed by acetylornithine deacetylase: NH44784_005471, NH44784_031191, NH44784_054001, NH44784_059941.
  L-Arginine => L-Ornithine + Urea. L-Arginine + H2O <=> L-Ornithine + Urea (R00551, EC 3.5.3.1). Catalysed by arginase: NH44784_046021.
  L-Glutamate <=> Ammonia. L-Glutamate + NAD+ + H2O <=> 2-Oxoglutarate + Ammonia + NADH + H+ (R00243, EC 1.4.1.3). Catalysed by glutamate dehydrogenase (NAD(P)+): NH44784_043691.
  L-Glutamate <=> Ammonia. L-Glutamate + NADP+ + H2O <=> 2-Oxoglutarate + Ammonia + NADPH + H+ (R00248, EC 1.4.1.3, 1.4.1.4). Catalysed by glutamate dehydrogenase (NAD(P)+): NH44784_043691; glutamate dehydrogenase (NADP+): NH44784_024971.
  L-Glutamine => Ammonia. L-Glutamine + H2O <=> L-Glutamate + Ammonia (R00256, EC 6.3.5.5). Catalysed by carbamoyl-phosphate synthase large subunit: NH44784_035581; carbamoyl-phosphate synthase small subunit: NH44784_035571.
  Urea <=> Urea-1-carboxylate. ATP + Urea + HCO3- <=> ADP + Orthophosphate + Urea-1-carboxylate (R00774, EC 6.3.4.6). Catalysed by urea/guanidine carboxylase: NH44784_033381.
  Urea-1-carboxylate => CO2. Urea-1-carboxylate + H2O <=> 2 CO2 + 2 Ammonia (R00005, EC 3.5.1.54). Catalysed by allophanate hydrolase: NH44784_033371.
  2-Oxoglutarate => L-Glutamate. L-Aspartate + 2-Oxoglutarate <=> Oxaloacetate + L-Glutamate (R00355, EC 2.6.1.1). Catalysed by aspartate aminotransferase: NH44784_015681, NH44784_031161, NH44784_048761, NH44784_050391.

## Compounds on the reference map, across all species
CO2; Ammonia; L-Glutamate; 2-Oxoglutarate; L-Aspartate; L-Arginine; L-Glutamine; L-Ornithine; Urea; Fumarate; Carbamoyl phosphate; L-Citrulline; N-Acetylornithine; N-Acetyl-L-glutamate; Urea-1-carboxylate; N-Acetyl-L-glutamate 5-semialdehyde; N-(L-Arginino)succinate; N-Acetyl-L-glutamate 5-phosphate; N-Acetyl-L-citrulline; LysW-L-glutamate; LysW-L-glutamyl 5-phosphate; LysW-L-glutamate 5-semialdehyde; LysW-L-ornithine

## Modules complete in this genome
  Ornithine biosynthesis, glutamate => ornithine (M00028)
  Arginine biosynthesis, ornithine => arginine (M00844)

## Related pathways
  Citrate cycle (TCA cycle); Pyrimidine metabolism; Alanine, aspartate and glutamate metabolism; Arginine and proline metabolism; D-Amino acid metabolism; Nitrogen metabolism
